Pathway: Tyrosine metabolism - Actinoplanes sp. SE50/110
KEGG pathway ase00350
Organism: Actinoplanes sp. SE50/110 (Prokaryotes > Bacteria > Actinomycetota > Actinoplanes)
Projected from a reference pathway through KEGG orthologs, so not all of it need apply to this organism.
Class: Metabolism > Amino acid metabolism

[Tyrosine degradation, tyrosine => homogentisate (module M00044, partly present)]
(1) L-Tyrosine <=> 3-(4-Hydroxyphenyl)pyruvate. L-Tyrosine + 2-Oxoglutarate <=> 3-(4-Hydroxyphenyl)pyruvate + L-Glutamate (R00734, EC 2.6.1.1, 2.6.1.9). Catalysed by aspartate aminotransferase: aspC (ACPL_2713), ACPL_6083; histidinol-phosphate aminotransferase: cobC (ACPL_1304), hisC (ACPL_1780), hisC (ACPL_6198), ACPL_8030.
(2) 3-(4-Hydroxyphenyl)pyruvate => Homogentisate. 3-(4-Hydroxyphenyl)pyruvate + Oxygen <=> Homogentisate + CO2 (R02521, EC 1.13.11.27). Catalysed by 4-hydroxyphenylpyruvate dioxygenase: ACPL_8028.
(3) Homogentisate => 4-Maleylacetoacetate. Homogentisate + Oxygen <=> 4-Maleylacetoacetate (R02519, EC 1.13.11.5). Catalysed by homogentisate 1,2-dioxygenase: hmgA (ACPL_2074).
(4) 4-Maleylacetoacetate => 4-Fumarylacetoacetate. Reaction R03181. No gene is listed for this step.
(5) 4-Fumarylacetoacetate => Acetoacetate + Fumarate. Acetoacetate + Fumarate <=> 4-Fumarylacetoacetate + H2O (R01364, EC 3.7.1.2). Catalysed by fumarylacetoacetase: fahA (ACPL_2072).

[Further reactions]
  L-Tyrosine => 3,4-Dihydroxy-L-phenylalanine. L-Tyrosine + Oxygen <=> 3,4-Dihydroxy-L-phenylalanine + H2O (R00731, EC 1.14.18.1). Catalysed by tyrosinase: griF (ACPL_5017).
  5,6-Dihydroxyindole => Indole-5,6-quinone. 2 5,6-Dihydroxyindole + Oxygen <=> 2 Indole-5,6-quinone + 2 H2O (R04884, EC 1.14.18.1). Catalysed by tyrosinase: griF.
  Tyramine => 4-Hydroxyphenylacetaldehyde. Tyramine + H2O + Oxygen <=> 4-Hydroxyphenylacetaldehyde + Ammonia + Hydrogen peroxide (R02382, EC 1.4.3.21). Catalysed by primary-amine oxidase: tynA (ACPL_3926).
  Maleylpyruvate <=> 3-Fumarylpyruvate (R03868, EC 5.2.1.4). Catalysed by maleylpyruvate isomerase: ACPL_1845.
  L-Tyrosine => Dopaquinone. 3,4-Dihydroxy-L-phenylalanine + L-Tyrosine + Oxygen <=> Dopaquinone + 3,4-Dihydroxy-L-phenylalanine + H2O (R02078, EC 1.14.18.1). Catalysed by tyrosinase: griF.
  Succinate semialdehyde => Succinate. Succinate semialdehyde + NAD+ + H2O <=> Succinate + NADH + H+ (R00713, EC 1.2.1.16). Catalysed by succinate-semialdehyde dehydrogenase / glutarate-semialdehyde dehydrogenase: gabD (ACPL_3084), ACPL_4079.
  Succinate semialdehyde => Succinate. Succinate semialdehyde + NADP+ + H2O <=> Succinate + NADPH + H+ (R00714, EC 1.2.1.16, 1.2.1.79). Catalysed by succinate-semialdehyde dehydrogenase / glutarate-semialdehyde dehydrogenase: gabD, ACPL_4079.
  Dopamine => 3,4-Dihydroxyphenylacetaldehyde. Dopamine + H2O + Oxygen <=> 3,4-Dihydroxyphenylacetaldehyde + Ammonia + Hydrogen peroxide (R04300, EC 1.4.3.21). Catalysed by primary-amine oxidase: tynA.
